One subsystem of R_bromii_L263 (cumbof/muODE), a genome-scale metabolic model of an organism or community that the file does not name: 10 reactions and 7 genes.

reaction | equation | compartment | EC | gene rule | PMID
ATP:alpha-D-glucose-1-phosphate adenylyltransferase | ATP + Glucose-1-phosphate ⇌ PPi + ADPglucose | cytosol | 2.7.7.27 | NZ_DS480312_1_265 or NZ_DS480312_1_266 | -
glycogen synthase (ADPGlc) | ADPglucose + glycogen(n-1) → ADP + Glycogen | cytosol | 2.4.1.21 | NZ_DS480319_1_33 | -
1,4-alpha-glucan branching enzyme | Amylose ⇌ Glycogen | cytosol | 2.4.1.18 | NZ_DS480312_1_522 or NZ_DS480326_1_50 or NZ_DS480328_1_45 | -
alpha-D-Glucose 1-phosphate 1,6-phosphomutase | Glucose-1-phosphate ⇌ D-glucose-6-phosphate | cytosol | 5.4.2.2 | NZ_DS480311_1_42 | -
D-Ribose 1,5-phosphomutase | Ribose 1-phosphate ⇌ ribose-5-phosphate | cytosol | 5.4.2.2 | NZ_DS480311_1_42 | -
alpha-D-Hexose 1-phosphate 1,6-phosphomutase | alpha-D-Hexose 1-phosphate ⇌ alpha-D-Hexose 6-phosphate | cytosol | 5.4.2.2 | NZ_DS480311_1_42 | -
1,4-alpha-glucan branching enzyme (glycogen -> bglycogen) | branching glycogen → Glycogen | cytosol | 2.4.1.18 | NZ_DS480312_1_522 or NZ_DS480326_1_50 or NZ_DS480328_1_45 | -
alpha-D-glucose 1,6-phosphomutase | Glucose-1-phosphate ⇌ beta-D-Glucose 6-phosphate | cytosol | 5.4.2.2 | NZ_DS480311_1_42 | -
D-Ribose 1,5-phosphomutase | Ribose 1-phosphate ⇌ alpha-D-Ribose 5-phosphate | cytosol | 5.4.2.2 | NZ_DS480311_1_42 | -
rxn90051_c0 | H2O + 4 ATP + 4 Glucose-1-phosphate → 4 PPi + 4 ADP + glycogen(n-1) | cytosol | 2.4.1.21 | NZ_DS480319_1_33 | -

Genes: NZ_DS480312_1_265, NZ_DS480312_1_266, NZ_DS480311_1_42, NZ_DS480312_1_522, NZ_DS480326_1_50, NZ_DS480328_1_45, NZ_DS480319_1_33

Subsystem: glycogen biosynthesis I (from ADP-D-Glucose)